lane122s000601_bin.9.p (franciscozorrilla/soil_auxo): Pyruvate metabolism
Organism: an organism or community that the file does not name
5 reactions and 3 genes.
The model file names no subsystems; reactions are grouped by the subsystem or pathway that their identifiers have in BiGG, VMH, KEGG or MetaCyc, so a group may be only a fragment of its pathway.

1. Alcohol dehydrogenase (ethanol), EC 1.1.1.1, 1.1.1.71
   Ethanol + NAD+ <-> Acetaldehyde + H+ + NADH  (cytosol)
   Genes: NODE_402_length_1438_cov_1_488611_1

2. D3AIBT
   D-3-Amino-isobutanoate + Pyruvate <-> 2-Methyl-3-oxopropanoate + L-Alanine  (cytosol)

3. Sodium transport out via ABC system, EC 3.6.3.15, 3.6.3.7
   ATP [cytosol] + H2O [cytosol] + Sodium [cytosol] -> ADP [cytosol] + H+ [cytosol] + Sodium [extracellular space] + Phosphate [cytosol]
   Genes: NODE_412_length_1302_cov_0_975510_1

4. Phosphotransacetylase, EC 2.3.1.8
   Acetyl-CoA + Phosphate <-> Acetyl phosphate + CoA  (cytosol)

5. Pyruvate decarboxylase, EC 4.1.1.1
   H+ + Pyruvate -> Acetaldehyde + CO2  (cytosol)
   Genes: NODE_187_length_2481_cov_2_143927_1